Phenylalanine, tyrosine and tryptophan biosynthesis in Buchnera aphidicola str. Ak (Acyrthosiphon kondoi)
Subsystem of KBase model GCF_000225445.1, a genome-scale metabolic model of Buchnera aphidicola str. Ak (Acyrthosiphon kondoi). It holds 17 reactions and 14 genes.
The model file names no subsystems; reactions are grouped by the subsystem or pathway that their identifiers have in BiGG, VMH, KEGG or MetaCyc, so a group may be only a fragment of its pathway.

1. ATP:shikimate 3-phosphotransferase, EC 2.7.1.71
   ATP + Shikimate <-> ADP + H+ + 3-phosphoshikimate  (cytosol)
   Genes: BAKON_RS02740

2. Phosphoenolpyruvate:3-phosphoshikimate 5-O-(1-carboxyvinyl)-transferase, EC 2.5.1.19
   Phosphoenolpyruvate + 3-phosphoshikimate <-> Phosphate + 5-O--1-Carboxyvinyl-3-phosphoshikimate  (cytosol)
   Genes: BAKON_RS01575

3. 5-O-(1-Carboxyvinyl)-3-phosphoshikimate phosphate-lyase (chorismate-forming), EC 4.2.3.5
   5-O--1-Carboxyvinyl-3-phosphoshikimate -> Phosphate + Chorismate  (cytosol)
   Genes: BAKON_RS00495

4. Chorismate pyruvate-lyase (amino-accepting), EC 4.1.3.27
   L-Glutamine + Chorismate -> Pyruvate + L-Glutamate + H+ + Anthranilate  (cytosol)
   Genes: BAKON_RS03145 and BAKON_RS03140

5. N-(5-Phospho-D-ribosyl)anthranilate:pyrophosphate phosphoribosyl-transferase, EC 2.4.2.18
   Anthranilate + PRPP -> PPi + H+ + N-5-phosphoribosyl-anthranilate  (cytosol)
   Genes: BAKON_RS01420

6. N-(5-Phospho-beta-D-ribosyl)anthranilate ketol-isomerase, EC 5.3.1.24
   N-5-phosphoribosyl-anthranilate <-> 1-(2-carboxyphenylamino)-1-deoxyribulose 5-phosphate  (cytosol)
   Genes: BAKON_RS01415

7. 1-(2-Carboxyphenylamino)-1-deoxy-D-ribulose-5-phosphate carboxy-lyase(cyclizing), EC 4.1.1.48
   H+ + 1-(2-carboxyphenylamino)-1-deoxyribulose 5-phosphate -> H2O + CO2 + Indoleglycerol phosphate  (cytosol)
   Genes: BAKON_RS01415

8. (1S,2R)-1-C-(indol-3-yl)glycerol 3-phosphate D-glyceraldehyde-3-phosphate-lyase, EC 4.1.2.8, 4.2.1.20
   Indoleglycerol phosphate <-> Glyceraldehyde3-phosphate + indol  (cytosol)
   Genes: BAKON_RS01410 and BAKON_RS01405

9. L-serine hydro-lyase (adding indole; L-tryptophan-forming), EC 4.2.1.122, 4.2.1.20
   L-Serine + indol -> H2O + L-Tryptophan  (cytosol)
   Genes: BAKON_RS01410 and BAKON_RS01405

10. chorismate pyruvate-lyase (amino-accepting; anthranilate-forming), EC 4.1.3.27
   NH3 + Chorismate -> H2O + Pyruvate + H+ + Anthranilate  (cytosol)
   Genes: BAKON_RS03145 and BAKON_RS03140

11. Chorismate pyruvatemutase, EC 5.4.99.5
   Chorismate -> Prephenate  (cytosol)

12. prephenate hydro-lyase (decarboxylating; phenylpyruvate-forming), EC 4.2.1.51, 4.2.1.91
   H+ + Prephenate -> H2O + CO2 + Phenylpyruvate  (cytosol)
   Genes: BAKON_RS01995

13. Prephenate:NAD+ oxidoreductase(decarboxylating), EC 1.3.1.12
   NAD + Prephenate -> NADH + CO2 + p-hydroxyphenylpyruvate  (cytosol)

14. Shikimate:NADP+ 3-oxidoreductase, EC 1.1.1.25, 1.1.1.282
   NADP + Shikimate <-> NADPH + H+ + 3-Dehydroshikimate  (cytosol)
   Genes: BAKON_RS02505

15. Phosphoenolpyruvate:D-erythrose-4-phosphate C-(1-carboxyvinyl)transferase (phosphate hydrolysing, 2-carboxy-2-oxoethyl-forming), EC 2.5.1.54, 4.1.2.15
   H2O + Phosphoenolpyruvate + D-Erythrose4-phosphate -> Phosphate + DAHP  (cytosol)
   Genes: BAKON_RS00630

16. 2-Dehydro-3-deoxy-D-arabino-heptonate 7-phosphate phosphate-lyase (cyclyzing), EC 4.2.3.4
   DAHP -> Phosphate + 5-Dehydroquinate  (cytosol)
   Genes: BAKON_RS02735

17. 3-Dehydroquinate hydro-lyase, EC 4.2.1.10
   5-Dehydroquinate -> H2O + 3-Dehydroshikimate  (cytosol)
   Genes: BAKON_RS02035

Genes: BAKON_RS01410, BAKON_RS01405, BAKON_RS02740, BAKON_RS02735, BAKON_RS03145, BAKON_RS03140, BAKON_RS02505, BAKON_RS01995, BAKON_RS00495, BAKON_RS01415, BAKON_RS01420, BAKON_RS01575, BAKON_RS02035, BAKON_RS00630